Primary bile acid biosynthesis in Lacticaseibacillus casei
Subsystem of Lactobacillus casei strain AMBR2 (Tjmoutinho/Lactobacillus), a genome-scale metabolic model of Lacticaseibacillus casei. It holds 6 reactions and 2 genes.
The model file names no subsystems; reactions are grouped by the subsystem or pathway that their identifiers have in BiGG, VMH, KEGG or MetaCyc, so a group may be only a fragment of its pathway.

- H2O + Taurochenodeoxycholate <=> Taurine + Chenodiol in the cytosol. chenodeoxycholoyltaurine amidohydrolase (EC 3.5.1.24, 3.5.1.74), encoded by 1582__SBML_DOTeSBML_DOT__peg_._400.
- H2O + Taurocholate <=> Taurine + Cholate in the cytosol. Taurocholate amidohydrolase (EC 3.5.1.24), encoded by 1582__SBML_DOTeSBML_DOT__peg_._400.
- H2O + Glycocholate <=> Glycine + Cholate in the cytosol. Glycocholate amidohydrolase (EC 3.5.1.24), encoded by 1582__SBML_DOTeSBML_DOT__peg_._400.
- H2O + Glycochenodeoxycholate <=> Glycine + Chenodiol in the cytosol. Glycochenodeoxycholate amidohydrolase (EC 3.5.1.24), encoded by 1582__SBML_DOTeSBML_DOT__peg_._400.
- Propionyl-CoA + Choloyl-CoA <=> CoA + 3alpha,7alpha,12alpha-Trihydroxy-5beta-24-oxocholestanoyl-CoA in the cytosol. 3alpha,7alpha,12alpha-trihydroxy-5beta-cholanoyl-CoA:propanoyl-CoA C-acyltransferase (EC 2.3.1.176), encoded by 1582__SBML_DOTeSBML_DOT__peg_._1503.
- Propionyl-CoA + Chenodeoxycholoyl-CoA <=> CoA + 3alpha,7alpha-Dihydroxy-5beta-24-oxocholestanoyl-CoA in the cytosol. Propanoyl-CoA:acetyl-CoA C-acyltransferase (EC 2.3.1.176), encoded by 1582__SBML_DOTeSBML_DOT__peg_._1503.

Genes: 1582__SBML_DOTeSBML_DOT__peg_._400, 1582__SBML_DOTeSBML_DOT__peg_._1503